Lactobacillus plantarum strain 1 (Tjmoutinho/Lactobacillus): Reactions with no subsystem (part 2 of 2)
Organism: Lactiplantibacillus plantarum
288 reactions and 245 genes.

reaction | equation | compartment | EC | gene rule | PMID
rxn05437_c: 12-methyl-trans-tetra-dec-2-enoyl-ACP:NAD+ oxidoreductase (A-specific) | NADH + H+ + 12-methyl-trans-tetra-dec-2-enoyl-ACP → NAD + 12-methyl-tetra-decanoyl-ACP | cytosol | 1.3.1.0 | 1590_._271_._peg_._1616 | -
rxn05379_c: 12-methyl-tetra-decanoyl-ACP:malonyl-[acyl-carrier-protein] C-acyltransferase (decarboxylating) | Malonyl-acyl-carrierprotein- + 12-methyl-tetra-decanoyl-ACP → CO2 + ACP + 14-methyl-3-oxo-hexa-decanoyl-ACP | cytosol | 2.3.1.0 | (1590_._271_._peg_._1606 or 1590_._271_._peg_._678) and 1590_._271_._peg_._1610 | -
rxn05380_c: 14-methyl-3-oxo-hexa-decanoyl-ACP:NADP+ oxidoreductase | NADPH + H+ + 14-methyl-3-oxo-hexa-decanoyl-ACP → NADP + 14-methyl-3-hydroxy-hexa-decanoyl-ACP | cytosol | 1.1.1.0 | - | -
rxn05381_c: 14-methyl-3-hydroxy-hexa-decanoyl-ACP hydro-lyase | 14-methyl-3-hydroxy-hexa-decanoyl-ACP → H2O + 14-methyl-trans-hexa-dec-2-enoyl-ACP | cytosol | 4.2.1.0 | - | -
rxn05438_c: 14-methyl-trans-hexa-dec-2-enoyl-ACP:NAD+ oxidoreductase (A-specific) | NADH + H+ + 14-methyl-trans-hexa-dec-2-enoyl-ACP → NAD + 14-methyl-hexa-decanoyl-ACP | cytosol | 1.3.1.0 | 1590_._271_._peg_._1616 | -
rxn13783_c: DNA replication | → DNA replication | cytosol | - | (1590_._271_._peg_._1336 or 1590_._271_._peg_._78) and 1590_._271_._peg_._1129 and 1590_._271_._peg_._1470 and 1590_._271_._peg_._1560 and 1590_._271_._peg_._1576 and 1590_._271_._peg_._1756 and 1590_._271_._peg_._1757 and 1590_._271_._peg_._1764 and 1590_._271_._peg_._1789 and 1590_._271_._peg_._1798 and 1590_._271_._peg_._1799 and 1590_._271_._peg_._1807 and 1590_._271_._peg_._2000 and 1590_._271_._peg_._69 and 1590_._271_._peg_._70 and 1590_._271_._peg_._718 and 1590_._271_._peg_._724 and 1590_._271_._peg_._73 and 1590_._271_._peg_._74 | -
rxn03046_c: ATP:guanidinoethyyl-methyl-phosphate phosphotransferase | ATP + Guanidinoethyl methyl phosphate ⇌ ADP + H+ + N'-Phosphoguanidinoethyl methyl phosphate | cytosol | 2.7.3.7 | 1590_._271_._peg_._853 | -
rxn00771_c: ATP:D-ribose-5-phosphate 1-phosphotransferase | ATP + H+ + ribose-5-phosphate ⇌ ADP + Ribose 1,5-bisphosphate | cytosol | 2.7.1.18 | 1590_._271_._peg_._2214 | -
rxn10304_c: isopentadecanoyl-lipoteichoic acid synthesis (n=24), linked, glucose substituted | 24 UDP-glucose + Isopentadecanoyllipoteichoic acid (n=24), linked, unsubstituted ⇌ 24 UDP + Isopentadecanoyllipoteichoic acid (n=24), linked, glucose substituted | cytosol | 2.4.1.52 | 1590_._271_._peg_._1272 or 1590_._271_._peg_._1277 or 1590_._271_._peg_._1278 or 1590_._271_._peg_._1279 | -
rxn10225_c: isohexadecanoyl-phosphatidate cytidylyltransferase | CTP + 1,2-diisohexadecanoyl-sn-glycerol 3-phosphate ⇌ PPi + H+ + CDP-1,2-diisohexadecanoylglycerol | cytosol | 2.7.7.41 | 1590_._271_._peg_._1931 | -
rxn03463_c: rxn03463 | CMP-N-acetylneuraminate + GT1a ⇌ CMP + H+ + GQ1 | cytosol | 2.4.99.8 | 1590_._271_._peg_._1548 | -
rxn03465_c: Acylneuraminyl hydrolase | Neu5Ac + GT1b ⇌ H2O + GQ1 | cytosol | 3.2.1.18 | 1590_._271_._peg_._15 | -
rxn00816_c: Lactose galactohydrolase | H2O + LACT ⇌ D-Glucose + Galactose | cytosol | 3.2.1.108, 3.2.1.23 | 1590_._271_._peg_._3112 or 1590_._271_._peg_._3099 or 1590_._271_._peg_._3113 or 1590_._271_._peg_._3099 | -
rxn08934_c: Maltodextrin glucosidase (maltopentaose) | H2O + Maltopentaose ⇌ D-Glucose + Maltotetraose | cytosol | - | 1590_._271_._peg_._13 or 1590_._271_._peg_._227 or 1590_._271_._peg_._241 or 1590_._271_._peg_._244 | -
rxn00013_c: D-Glucose-1-phosphate:D-glucose-1-phosphate 6-phosphotransferase | 2 H+ + 2 Glucose-1-phosphate ⇌ D-Glucose + D-glucose-1,6-biphosphate | cytosol | 2.7.1.41 | 1590_._271_._peg_._305 | -
rxn08935_c: Maltodextrin glucosidase (maltohexaose) | H2O + Maltohexaose ⇌ D-Glucose + Maltopentaose | cytosol | - | 1590_._271_._peg_._13 or 1590_._271_._peg_._227 or 1590_._271_._peg_._241 or 1590_._271_._peg_._244 | -
rxn08933_c: Maltodextrin glucosidase (maltotetraose) | H2O + Maltotetraose ⇌ D-Glucose + Amylotriose | cytosol | - | 1590_._271_._peg_._13 or 1590_._271_._peg_._227 or 1590_._271_._peg_._241 or 1590_._271_._peg_._244 | -
rxn00223_c: D-glucose aldose-ketose-isomerase | D-Glucose ⇌ D-Fructose | cytosol | 5.3.1.5 | 1590_._271_._peg_._2312 | -
rxn00547_c: ATP:D-fructose 6-phosphotransferase | ATP + D-Fructose ⇌ ADP + H+ + D-fructose-6-phosphate | cytosol | 2.7.1.1, 2.7.1.4 | 1590_._271_._peg_._22 or 1590_._271_._peg_._237 or 1590_._271_._peg_._2907 | -
rxn00557_c: ITP:D-fructose-6-phosphate 1-phosphotransferase | ITP + D-fructose-6-phosphate ⇌ H+ + IDP + D-fructose-1,6-bisphosphate | cytosol | 2.7.1.11 | 1590_._271_._peg_._1019 or 1590_._271_._peg_._1294 | -
rxn00556_c: UTP:D-fructose-6-phosphate 1-phosphotransferase | UTP + D-fructose-6-phosphate ⇌ UDP + H+ + D-fructose-1,6-bisphosphate | cytosol | 2.7.1.11 | 1590_._271_._peg_._1019 or 1590_._271_._peg_._1294 | -
rxn04043_c: ADP:D-fructose-6-phosphate 1-phosphotransferase | ADP + D-fructose-6-phosphate ⇌ AMP + 2 H+ + D-fructose-1,6-bisphosphate | cytosol | 2.7.1.146 | 1590_._271_._peg_._2103 or 1590_._271_._peg_._44 | -
rxn00554_c: CTP:D-fructose-6-phosphate 1-phosphotransferase | CTP + D-fructose-6-phosphate ⇌ H+ + CDP + D-fructose-1,6-bisphosphate | cytosol | 2.7.1.11 | 1590_._271_._peg_._1019 or 1590_._271_._peg_._1294 | -
rxn00546_c: D-Mannitol-1-phosphate:NAD+ 5-oxidoreductase | NAD + D-mannitol-1-phosphate ⇌ NADH + H+ + D-fructose-6-phosphate | cytosol | 1.1.1.17 | 1590_._271_._peg_._288 or 1590_._271_._peg_._288 | -
rxn00559_c: D-mannose-6-phosphate aldose-ketose-isomerase | D-mannose-6-phosphate ⇌ D-fructose-6-phosphate | cytosol | 5.3.1.8 | 1590_._271_._peg_._2217 | -
rxn00558_c: D-glucose-6-phosphate aldose-ketose-isomerase | D-glucose-6-phosphate ⇌ D-fructose-6-phosphate | cytosol | 5.3.1.9 | 1590_._271_._peg_._2312 | -
rxn08936_c: Maltodextrin glucosidase (maltoheptaose) | H2O + Maltoheptaose ⇌ D-Glucose + Maltohexaose | cytosol | - | 1590_._271_._peg_._13 or 1590_._271_._peg_._227 or 1590_._271_._peg_._241 or 1590_._271_._peg_._244 | -
rxn09978_c: beta-glucosidase (methyl-alpha-D-glucoside) | H2O + alpha-Methyl-D-glucoside ⇌ D-Glucose + Methanol | cytosol | 3.2.1.21 | 1590_._271_._peg_._15 | -
rxn09979_c: beta-glucosidase | H2O + beta-Methylglucoside ⇌ D-Glucose + Methanol | cytosol | 3.2.1.21 | 1590_._271_._peg_._15 | -
rxn03462_c: Gal-beta1->3GalNAc-beta1->4Gal-beta1->4Glc-beta1->1'Cer galactohydrolase | H2O + GA1 ⇌ Galactose + GA2 | cytosol | 3.2.1.23 | 1590_._271_._peg_._3099 | -
rxn06752_c: rxn06752 | H2O + GM2 ⇌ Neu5Ac + GA2 | cytosol | 3.2.1.18 | 1590_._271_._peg_._15 | -
rxn06394_c: rxn06394 | Neu5Ac + LacCer ⇌ H2O + GM3 | cytosol | 3.2.1.18 | 1590_._271_._peg_._15 | -
rxn03467_c: rxn03467 | H2O + GT1b ⇌ Neu5Ac + GD1b | cytosol | 3.2.1.18 | 1590_._271_._peg_._15 | -
rxn06760_c: rxn06760 | Neu5Ac + GM1 ⇌ H2O + GD1a | cytosol | 3.2.1.18 | 1590_._271_._peg_._15 | -
rxn03185_c: rxn03185 | CMP-N-acetylneuraminate + GD1a ⇌ CMP + H+ + GT1b | cytosol | 2.4.99.8 | 1590_._271_._peg_._1548 | -
rxn06759_c: rxn06759 | CMP-N-acetylneuraminate + GM1 ⇌ CMP + H+ + GD1b | cytosol | 2.4.99.8 | 1590_._271_._peg_._1548 | -
rxn05814_c: ATP:nucleoside-phosphate phosphotransferase | ATP + Nucleoside phosphate ⇌ ADP + NDP | cytosol | 2.7.4.4 | 1590_._271_._peg_._1557 | -
rxn10317_c: myristoyl-lipoteichoic acid synthesis (n=24), unlinked, D-alanine substituted | 24 ATP + 24 D-Alanine + Myristoyllipoteichoic acid (n=24), linked, unsubstituted → 24 PPi + 24 AMP + 50 H+ + Myristoyllipoteichoic acid (n=24), linked, D-alanine substituted | cytosol | - | 1590_._271_._peg_._1901 | -
rxn00953_c: L-Serine hydro-lyase (adding homocysteine) | L-Serine + Homocysteine ⇌ H2O + Cystathionine | cytosol | 4.2.1.22 | 1590_._271_._peg_._308 or 1590_._271_._peg_._308 | -
rxn08308_c: CDP-diacylglycerol synthetase (n-C14:1) | CTP + 1,2-ditetradec-7-enoyl-sn-glycerol 3-phosphate ⇌ PPi + H+ + CDP-1,2-ditetradec-7-enoylglycerol | cytosol | 2.7.7.41 | 1590_._271_._peg_._1931 | -
rxn08971_c: NADH dehydrogenase (menaquinone-8 & 0 protons) | NADH + H+ + Menaquinone 8 → NAD + Menaquinol 8 | cytosol | 1.6.5.3 | 1590_._271_._peg_._358 | -
rxn08976_c: quinone reductase | NADH + H+ + 2-Demethylmenaquinone 8 → NAD + 2-Demethylmenaquinol 8 | cytosol | 1.6.5.2, 1.6.5.3 | 1590_._271_._peg_._358 | -
rxn02687_c: rxn02687 | NAD + (R)-Mandelate ⇌ NADH + H+ + Benzoylformate | cytosol | 1.1.1.379, 1.2.1.- | 1590_._271_._peg_._2367 | -
rxn02703_c: ATP:sedoheptulose 1-phosphotransferase | ATP + Volemulose ⇌ ADP + Sedoheptulose 1-phosphate | cytosol | 2.7.1.3 | 1590_._271_._peg_._909 | -
rxn08521_c: reduced-riboflavin:NAD+ oxidoreductase | NADH + 2 H+ + Riboflavin ⇌ NAD + Reduced riboflavin | cytosol | 1.5.1.30, 1.5.1.41 | 1590_._271_._peg_._1545 | -
rxn02113_c: 2-Acetolactate carboxy-lyase | H+ + ALCTT → CO2 + ACTN | cytosol | 4.1.1.5 | 1590_._271_._peg_._1911 | -
rxn10060_c: NAD kinase (dTTP) | NAD + TTP ⇌ NADP + H+ + dTDP | cytosol | 2.7.1.23 | 1590_._271_._peg_._2075 | -
rxn12638_c: methionyl aminopeptidase | H2O + gly-pro-L → Glycine + L-Proline | cytosol | - | 1590_._271_._peg_._309 or 1590_._271_._peg_._1541 | -
rxn10222_c: isotetradecanoyl-phosphatidate cytidylyltransferase | CTP + 1,2-diisotetradecanoyl-sn-glycerol 3-phosphate ⇌ PPi + H+ + CDP-1,2-diisotetradecanoylglycerol | cytosol | 2.7.7.41 | 1590_._271_._peg_._1931 | -
rxn08792_c: lactate oxidation | L-Lactate + Ubiquinone-8 → Pyruvate + Ubiquinol-8 | cytosol | 1.1.2.3 | 1590_._271_._peg_._1090 or 1590_._271_._peg_._1224 or 1590_._271_._peg_._2187 or 1590_._271_._peg_._394 or 1590_._271_._peg_._546 | -
rxn02185_c: 2-Acetolactate pyruvate-lyase (carboxylating) | TPP + ALCTT ⇌ Pyruvate + 2-Hydroxyethyl-ThPP | cytosol | 2.2.1.6 | 1590_._271_._peg_._1014 | -
rxn03848_c: Biuret amidohydrolase | H2O + H+ + Biuret ⇌ CO2 + NH3 + Urea | cytosol | 3.5.1.84 | 1590_._271_._peg_._2022 or 1590_._271_._peg_._2652 | -
rxn00798_c: D-ribose aldose-ketose-isomerase | D-Ribose ⇌ D-Ribulose | cytosol | 5.3.1.20 | 1590_._271_._peg_._1595 | -
rxn10322_c: isopentadecanoyl-lipoteichoic acid synthesis (n=24), unlinked, D-alanine substituted | 24 ATP + 24 D-Alanine + Isopentadecanoyllipoteichoic acid (n=24), linked, unsubstituted → 24 PPi + 24 AMP + 48 H+ + Isopentadecanoyllipoteichoic acid (n=24), linked, D-alanine substituted | cytosol | - | 1590_._271_._peg_._1901 | -
rxn05450_c: 14-methyl-trans-pentadec-2-enoyl-ACP:NAD+ oxidoreductase (A-specific) | NADH + H+ + 14-methyl-trans-pentadec-2-enoyl-ACP → NAD + 14-methyl-pentadecanoyl-ACP | cytosol | 1.3.1.0 | 1590_._271_._peg_._1616 | -
rxn03406_c: Undecaprenyl-diphospho-N-acetylmuramoyl-(N-acetylglucosamine)- | ATP + NH3 + Undecaprenyl-diphospho-N-acetylmuramoyl-(N-acetylglucosamine)-L-alanyl-D-glutamyl-L-lysyl-D-alanyl-D-alanine → ADP + Phosphate + H+ + Undecaprenyl-diphospho-N-acetylmuramoyl-(N-acetylglucosamine)-L-alanyl-D-glutaminyl-L-lysyl-D-alanyl-D-alanine | cytosol | 6.3.1.2 | 1590_._271_._peg_._1529 | -
rxn05448_c: 10-methyl-trans-undec-2-enoyl-ACP:NAD+ oxidoreductase (A-specific) | NADH + H+ + 10-methyl-trans-undec-2-enoyl-ACP → NAD + 10-methyl-undecanoyl-ACP | cytosol | 1.3.1.0 | 1590_._271_._peg_._1616 | -
rxn05425_c: 10-methyl-undecanoyl-ACP:malonyl-[acyl-carrier-protein] C-acyltransferase (decarboxylating) | Malonyl-acyl-carrierprotein- + 10-methyl-undecanoyl-ACP → CO2 + ACP + 12-methyl-3-oxo-tridecanoyl-ACP | cytosol | 2.3.1.0 | (1590_._271_._peg_._1606 or 1590_._271_._peg_._678) and 1590_._271_._peg_._1610 | -
rxn05446_c: 6-methyl-trans-hept-2-enoyl-ACP:NAD+ oxidoreductase (A-specific) | NADH + H+ + 6-methyl-trans-hept-2-enoyl-ACP → NAD + 6-methyl-heptanoyl-ACP | cytosol | 1.3.1.0 | 1590_._271_._peg_._1616 | -
rxn05417_c: 6-methyl-heptanoyl-ACP:malonyl-[acyl-carrier-protein] C-acyltransferase (decarboxylating) | Malonyl-acyl-carrierprotein- + 6-methyl-heptanoyl-ACP → CO2 + ACP + 8-methyl-3-oxo-nonanoyl-ACP | cytosol | 2.3.1.0 | (1590_._271_._peg_._1606 or 1590_._271_._peg_._678) and 1590_._271_._peg_._1610 | -
rxn09562_c: guanylate kinase (GMP:dATP) | H+ + dATP + GMP ⇌ GDP + dADP | cytosol | - | 1590_._271_._peg_._1557 | -
rxn03282_c: rxn03282 | NAD + 5beta-Cholestane-3alpha,7alpha,26-triol ⇌ NADH + H+ + 3alpha,7alpha-Dihydroxy-5beta-cholestan-26-al | cytosol | 1.1.1.1 | 1590_._271_._peg_._1601 or 1590_._271_._peg_._2605 or 1590_._271_._peg_._2762 or 1590_._271_._peg_._375 or 1590_._271_._peg_._46 | -
rxn01259_c: Isomaltose 6-alpha-D-glucanohydrolase | H2O + Brachiose → 2 D-Glucose | cytosol | 3.2.1.10 | 1590_._271_._peg_._13 or 1590_._271_._peg_._227 or 1590_._271_._peg_._241 or 1590_._271_._peg_._244 | -
rxn13784_c: RNA transcription | → RNA transcription | cytosol | - | 1590_._271_._peg_._101 and 1590_._271_._peg_._102 and 1590_._271_._peg_._1025 and 1590_._271_._peg_._1026 and 1590_._271_._peg_._1057 and 1590_._271_._peg_._1575 and 1590_._271_._peg_._1870 and 1590_._271_._peg_._1924 and 1590_._271_._peg_._68 | -
rxn11684_c: farnesyl-diphosphate:farnesyl-diphosphate farnesyltransferase (4,4'-diapophytoene forming) | 2 PPi + 2 H+ + Dehydrosqualene → 2 Farnesyldiphosphate | cytosol | 2.5.1.96 | 1590_._271_._peg_._2935 | -
rxn02584_c: N-Methylhexanamide amidohydrolase | H2O + N-Methylhexanamide ⇌ Methanamine + Hexanoate | cytosol | 3.5.1.39 | 1590_._271_._peg_._2146 | -
rxn08306_c: CDP-diacylglycerol synthetase (n-C12:0) | CTP + 1,2-didodecanoyl-sn-glycerol 3-phosphate ⇌ PPi + H+ + CDP-1,2-didodecanoylglycerol | cytosol | 2.7.7.41 | 1590_._271_._peg_._1931 | -
rxn02379_c: alpha-D-Hexose 1-phosphate 1,6-phosphomutase | alpha-D-Hexose 1-phosphate ⇌ alpha-D-Hexose 6-phosphate | cytosol | 5.4.2.2 | 1590_._271_._peg_._133 or 1590_._271_._peg_._96 | -
rxn05735_c: aldehyde dehydrogenase (aminoacetaldehyde, NAD) | H2O + NAD + Aminoacetaldehyde → NADH + Glycine + 2 H+ | cytosol | - | 1590_._271_._peg_._118 | -
rxn01133_c: Acetyl-CoA:maltose O-acetyltransferase | Acetyl-CoA + Maltose → CoA + Acetyl-maltose | cytosol | 2.3.1.79 | 1590_._271_._peg_._3168 | -
rxn10321_c: isotetradecanoyl-lipoteichoic acid synthesis (n=24), unlinked, D-alanine substituted | 24 ATP + 24 D-Alanine + Isotetradecanoyllipoteichoic acid (n=24), linked, unsubstituted → 24 PPi + 24 AMP + 48 H+ + Isotetradecanoyllipoteichoic acid (n=24), linked, D-alanine substituted | cytosol | - | 1590_._271_._peg_._1901 | -
rxn12643_c: aminopeptidase | H2O + Ala-Leu → L-Alanine + L-Leucine | cytosol | 3.4.13.18 | 1590_._271_._peg_._309 or 1590_._271_._peg_._1541 | -
rxn05872_c: Secondary_alcohol:NAD+ oxidoreductase | NAD + Secondary alcohol ⇌ NADH + H+ + Ketone | cytosol | 1.1.1.1 | 1590_._271_._peg_._1601 or 1590_._271_._peg_._2605 or 1590_._271_._peg_._2762 or 1590_._271_._peg_._375 or 1590_._271_._peg_._46 | -
rxn10299_c: myristoyl-lipoteichoic acid synthesis (n=24), linked, glucose substituted | 24 UDP-glucose + Myristoyllipoteichoic acid (n=24), linked, unsubstituted ⇌ 24 UDP + Myristoyllipoteichoic acid (n=24), linked, glucose substituted | cytosol | 2.4.1.52 | 1590_._271_._peg_._1272 or 1590_._271_._peg_._1277 or 1590_._271_._peg_._1278 or 1590_._271_._peg_._1279 | -
rxn13782_c: Protein biosynthesis | → Protein biosynthesis | cytosol | - | (1590_._271_._peg_._1020 or 1590_._271_._peg_._514) and (1590_._271_._peg_._1518 or 1590_._271_._peg_._701) and (1590_._271_._peg_._1672 or 1590_._271_._peg_._966) and 1590_._271_._peg_._1028 and 1590_._271_._peg_._1029 and 1590_._271_._peg_._1032 and 1590_._271_._peg_._1033 and 1590_._271_._peg_._1034 and 1590_._271_._peg_._1035 and 1590_._271_._peg_._1036 and 1590_._271_._peg_._1037 and 1590_._271_._peg_._1038 and 1590_._271_._peg_._1039 and 1590_._271_._peg_._1040 and 1590_._271_._peg_._1041 and 1590_._271_._peg_._1042 and 1590_._271_._peg_._1043 and 1590_._271_._peg_._1044 and 1590_._271_._peg_._1045 and 1590_._271_._peg_._1046 and 1590_._271_._peg_._1047 and 1590_._271_._peg_._1048 and 1590_._271_._peg_._1049 and 1590_._271_._peg_._1050 and 1590_._271_._peg_._1051 and 1590_._271_._peg_._1055 and 1590_._271_._peg_._1056 and 1590_._271_._peg_._1058 and 1590_._271_._peg_._1070 and 1590_._271_._peg_._1071 and 1590_._271_._peg_._1132 and 1590_._271_._peg_._1133 and 1590_._271_._peg_._1134 and 1590_._271_._peg_._1283 and 1590_._271_._peg_._1394 and 1590_._271_._peg_._1471 and 1590_._271_._peg_._1473 and 1590_._271_._peg_._1474 and 1590_._271_._peg_._1507 and 1590_._271_._peg_._1508 and 1590_._271_._peg_._1538 and 1590_._271_._peg_._1540 and 1590_._271_._peg_._1561 and 1590_._271_._peg_._1569 and 1590_._271_._peg_._1580 and 1590_._271_._peg_._1584 and 1590_._271_._peg_._1872 and 1590_._271_._peg_._1873 and 1590_._271_._peg_._1880 and 1590_._271_._peg_._1887 and 1590_._271_._peg_._1888 and 1590_._271_._peg_._1936 and 1590_._271_._peg_._1998 and 1590_._271_._peg_._1999 and 1590_._271_._peg_._2045 and 1590_._271_._peg_._2069 and 1590_._271_._peg_._2127 and 1590_._271_._peg_._2164 and 1590_._271_._peg_._2172 and 1590_._271_._peg_._2550 and 1590_._271_._peg_._466 and 1590_._271_._peg_._484 and 1590_._271_._peg_._523 and 1590_._271_._peg_._553 and 1590_._271_._peg_._558 and 1590_._271_._peg_._695 and 1590_._271_._peg_._696 and 1590_._271_._peg_._706 and 1590_._271_._peg_._707 and 1590_._271_._peg_._77 and 1590_._271_._peg_._79 and 1590_._271_._peg_._81 | -
rxn05734_c: aldehyde dehydrogenase (glyoxylate, NAD) | H2O + NAD + Glyoxalate ⇌ NADH + 2 H+ + Oxalate | cytosol | - | 1590_._271_._peg_._118 | -
rxn08310_c: CDP-diacylglycerol synthetase (n-C16:1) | CTP + 1,2-dihexadec-9-enoyl-sn-glycerol 3-phosphate ⇌ PPi + H+ + CDP-1,2-dihexadec-9-enoylglycerol | cytosol | 2.7.7.41 | 1590_._271_._peg_._1931 | -
rxn10224_c: anteisopentadecanoyl-phosphatidate cytidylyltransferase | CTP + 1,2-dianteisopentadecanoyl-sn-glycerol 3-phosphate ⇌ PPi + H+ + CDP-1,2-dianteisopentadecanoylglycerol | cytosol | 2.7.7.41 | 1590_._271_._peg_._1931 | -
rxn10316_c: palmitoyl-lipoteichoic acid synthesis (n=24), unlinked, D-alanine substituted | 24 ATP + 24 D-Alanine + Palmitoyllipoteichoic acid (n=24), linked, unsubstituted → 24 PPi + 24 AMP + 48 H+ + Palmitoyllipoteichoic acid (n=24), linked, D-alanine substituted | cytosol | - | 1590_._271_._peg_._1901 | -
rxn10324_c: isohexadecanoyl-lipoteichoic acid synthesis (n=24), unlinked, D-alanine substituted | 24 ATP + 24 D-Alanine + Isohexadecanoyllipoteichoic acid (n=24), linked, unsubstituted → 24 PPi + 24 AMP + 48 H+ + Isohexadecanoyllipoteichoic acid (n=24), linked, D-alanine substituted | cytosol | - | 1590_._271_._peg_._1901 | -
rxn09989_c: Maltodextrin glucosidase (dextrin) | 5 H2O + Dextrin → 6 D-Glucose | cytosol | - | 1590_._271_._peg_._13 or 1590_._271_._peg_._227 or 1590_._271_._peg_._241 or 1590_._271_._peg_._244 | -
rxn10305_c: anteisopentadecanoyl-lipoteichoic acid synthesis (n=24), linked, glucose substituted | 24 UDP-glucose + Anteisopentadecanoyllipoteichoic acid (n=24), linked, unsubstituted ⇌ 24 UDP + Anteisopentadecanoyllipoteichoic acid (n=24), linked, glucose substituted | cytosol | 2.4.1.52 | 1590_._271_._peg_._1272 or 1590_._271_._peg_._1277 or 1590_._271_._peg_._1278 or 1590_._271_._peg_._1279 | -
rxn02737_c: UDPglucosamine 4-epimerase | UDP-glucosamine ⇌ UDP-galactosamine | cytosol | 5.1.3.16 | 1590_._271_._peg_._1182 or 1590_._271_._peg_._3110 or 1590_._271_._peg_._728 | -
rxn08025_c: Arbutin 6-phosphate glucohydrolase | H2O + Arbutin-6P ⇌ D-glucose-6-phosphate + Quinol | cytosol | 3.2.1.86 | 1590_._271_._peg_._1403 or 1590_._271_._peg_._2525 or 1590_._271_._peg_._2526 or 1590_._271_._peg_._2727 or 1590_._271_._peg_._3139 or 1590_._271_._peg_._3142 or 1590_._271_._peg_._3143 or 1590_._271_._peg_._473 | -
rxn04020_c: trehalose 6-phosphate:phosphate b-D-glucosyltransferase | Phosphate + Trehalose 6-phosphate ⇌ D-glucose-6-phosphate + beta-D-Glucose 1-phosphate | cytosol | 2.4.1.216 | 1590_._271_._peg_._97 | -
rxn09992_c: 6-phospho-beta-glucosidase | H2O + Salicin-6P → D-glucose-6-phosphate + Saligenin | cytosol | - | 1590_._271_._peg_._1403 or 1590_._271_._peg_._2525 or 1590_._271_._peg_._2526 or 1590_._271_._peg_._2727 or 1590_._271_._peg_._3139 or 1590_._271_._peg_._3142 or 1590_._271_._peg_._3143 or 1590_._271_._peg_._473 | -
rxn00265_c: citrate oxaloacetate-lyase (forming acetate from the pro-S carboxymethyl group of citrate) | Citrate ⇌ Acetate + Oxaloacetate | cytosol | 4.1.3.6 | 1590_._271_._peg_._1096 or 1590_._271_._peg_._1097 or 1590_._271_._peg_._1095 | -
rxn01754_c: ATP:erythritol 4-phosphotransferase | ATP + Phycite ⇌ ADP + D-Erythritol 4-phosphate | cytosol | 2.7.1.27 | 1590_._271_._peg_._411 or 1590_._271_._peg_._846 | -
rxn05460_c: 3-Oxooctodecanoyl-ACP:malonyl-[acyl-carrier-protein] C-acyltransferase (decarboxylating) | hexadecanoyl-acp + Malonyl-acyl-carrierprotein- → CO2 + ACP + 3-Oxooctodecanoyl-ACP | cytosol | 2.3.1.0 | (1590_._271_._peg_._1606 or 1590_._271_._peg_._678) and 1590_._271_._peg_._1610 | -
rxn04132_c: rxn04132 | H2O + 5-Hydroxyisourate → CO2 + H+ + (R)-Allantoin | cytosol | - | - | -
rxn08793_c: L-Lactate dehydrogenase (menaquinone) | L-Lactate + Menaquinone 8 → Pyruvate + Menaquinol 8 | cytosol | 1.1.2.3 | 1590_._271_._peg_._1090 or 1590_._271_._peg_._1224 or 1590_._271_._peg_._2187 or 1590_._271_._peg_._394 or 1590_._271_._peg_._546 | -
rxn10323_c: anteisopentadecanoyl-lipoteichoic acid synthesis (n=24), unlinked, D-alanine substituted | 24 ATP + 24 D-Alanine + Anteisopentadecanoyllipoteichoic acid (n=24), linked, unsubstituted → 24 PPi + 24 AMP + 47 H+ + Anteisopentadecanoyllipoteichoic acid (n=24), linked, D-alanine substituted | cytosol | - | 1590_._271_._peg_._1901 | -
rxn03378_c: Se-Adenosylselenohomocysteine hydrolase | H2O + Se-Adenosylselenohomocysteine ⇌ Adenosine + Selenohomocysteine | cytosol | 3.3.1.1 | 1590_._271_._peg_._1598 | -
rxn03380_c: L-Serine hydro-lyase (adding homocysteine) | L-Serine + Selenohomocysteine ⇌ H2O + Selenocystathionine | cytosol | 4.2.1.22 | 1590_._271_._peg_._308 | -
rxn06197_c: ATP:protein-L-histidine N(pi)-phosphotransferase | ATP + Protein histidine ⇌ ADP + H+ + Protein N-pros-phosphohistidine | cytosol | 2.7.13.1 | 1590_._271_._peg_._2095 or 1590_._271_._peg_._260 or 1590_._271_._peg_._355 | -
rxn10303_c: isotetradecanoyl-lipoteichoic acid synthesis (n=24), linked, glucose substituted | 24 UDP-glucose + Isotetradecanoyllipoteichoic acid (n=24), linked, unsubstituted ⇌ 24 UDP + Isotetradecanoyllipoteichoic acid (n=24), linked, glucose substituted | cytosol | 2.4.1.52 | 1590_._271_._peg_._1272 or 1590_._271_._peg_._1277 or 1590_._271_._peg_._1278 or 1590_._271_._peg_._1279 | -
rxn08312_c: CDP-diacylglycerol synthetase (n-C18:1) | CTP + 1,2-dioctadec-11-enoyl-sn-glycerol 3-phosphate ⇌ PPi + H+ + CDP-1,2-dioctadec-11-enoylglycerol | cytosol | 2.7.7.41 | 1590_._271_._peg_._1931 | -
rxn06750_c: rxn06750 | CMP-N-acetylneuraminate + GM2 ⇌ CMP + H+ + GD2 | cytosol | 2.4.99.8 | 1590_._271_._peg_._1548 | -
rxn08309_c: CDP-diacylglycerol synthetase (n-C16:0) | CTP + 1,2-dihexadecanoyl-sn-glycerol 3-phosphate ⇌ PPi + H+ + CDP-1,2-dihexadecanoylglycerol | cytosol | 2.7.7.41 | 1590_._271_._peg_._1931 | -
rxn03892_c: PPTT | Isopentenyldiphosphate + pendp → PPi + H+ + all-trans-Hexaprenyl diphosphate | cytosol | 2.5.1.-, 2.5.1.33 | (1590_._271_._peg_._1059 or 1590_._271_._peg_._1122) or 1590_._271_._peg_._1060 | -
rxn03891_c: trans-hexaprenyltranstransferase | Isopentenyldiphosphate + all-trans-Hexaprenyl diphosphate → PPi + H+ + all-trans-Heptaprenyl diphosphate | cytosol | 2.5.1.-, 2.5.1.30 | (1590_._271_._peg_._1059 or 1590_._271_._peg_._1122) and 1590_._271_._peg_._1060 | -
rxn12008_c: rxn12008 | Isopentenyldiphosphate + all-trans-Heptaprenyl diphosphate → PPi + H+ + Farnesylfarnesylgeraniol | cytosol | 2.5.1.- | - | -
rxn05445_c: 4-methyl-trans-pent-2-enoyl-ACP:NAD+ oxidoreductase (A-specific) | NADH + H+ + 4-methyl-trans-pent-2-enoyl-ACP → NAD + 4-methyl-pentanoyl-ACP | cytosol | 1.3.1.0 | 1590_._271_._peg_._1616 | -
rxn05413_c: 4-methyl-pentanoyl-ACP:malonyl-[acyl-carrier-protein] C-acyltransferase (decarboxylating) | Malonyl-acyl-carrierprotein- + 4-methyl-pentanoyl-ACP → CO2 + ACP + 6-methyl-3-oxo-heptanoyl-ACP | cytosol | 2.3.1.0 | (1590_._271_._peg_._1606 or 1590_._271_._peg_._678) and 1590_._271_._peg_._1610 | -
rxn05449_c: 12-methyl-trans-tridec-2-enoyl-ACP:NAD+ oxidoreductase (A-specific) | NADH + H+ + 12-methyl-trans-tridec-2-enoyl-ACP → NAD + 12-methyl-tridecanoyl-ACP | cytosol | 1.3.1.0 | 1590_._271_._peg_._1616 | -
rxn05429_c: 12-methyl-tridecanoyl-ACP:malonyl-[acyl-carrier-protein] C-acyltransferase (decarboxylating) | Malonyl-acyl-carrierprotein- + 12-methyl-tridecanoyl-ACP → CO2 + ACP + 14-methyl-3-oxo-pentadecanoyl-ACP | cytosol | 2.3.1.0 | (1590_._271_._peg_._1606 or 1590_._271_._peg_._678) and 1590_._271_._peg_._1610 | -
rxn06870_c: [Protein]-L-serine epimerase | Protein serine ⇌ [Protein]-D-serine | cytosol | 5.1.1.16 | 1590_._271_._peg_._2119 | -
rxn00773_c: ADP:D-ribose-5-phosphate adenylyltransferase | ADP + ribose-5-phosphate ⇌ Phosphate + ADPribose | cytosol | 2.7.7.35 | 1590_._271_._peg_._1226 | -
rxn06728_c: CMP-N-acetylneuraminate:alpha-N-acetylneuraminyl-2,3-beta-D-galactoside alpha-2,8-N-acetylneuraminyltransferase | CMP-N-acetylneuraminate + alpha-N-Acetylneuraminyl-2,3-beta-D-galactosyl-R ⇌ CMP + H+ + alpha-N-Acetylneuraminyl-2,8-alpha-N-acetylneuraminyl-2,3-beta-D- galactosyl-R | cytosol | 2.4.99.8 | 1590_._271_._peg_._1548 | -
rxn10306_c: isohexadecanoyl-lipoteichoic acid synthesis (n=24), linked, glucose substituted | 24 UDP-glucose + Isohexadecanoyllipoteichoic acid (n=24), linked, unsubstituted ⇌ 24 UDP + Isohexadecanoyllipoteichoic acid (n=24), linked, glucose substituted | cytosol | 2.4.1.52 | 1590_._271_._peg_._1272 or 1590_._271_._peg_._1277 or 1590_._271_._peg_._1278 or 1590_._271_._peg_._1279 | -
rxn02391_c: Lysolecithin 2,3-acylmutase | 3-Lysolecithin ⇌ 2-Lysolecithin | cytosol | 5.4.1.1 | 1590_._271_._peg_._831 | -
rxn06322_c: ADP:alpha-D-aldose-1-phosphate adenylyltransferase | ADP + beta-L-Aldose 1-phosphate ⇌ Phosphate + H+ + ADP-aldose | cytosol | 2.7.7.36 | 1590_._271_._peg_._1385 | -
rxn10223_c: isopentadecanoyl-phosphatidate cytidylyltransferase | CTP + 1,2-diisopentadecanoyl-sn-glycerol 3-phosphate ⇌ PPi + H+ + CDP-1,2-diisopentadecanoylglycerol | cytosol | 2.7.7.41 | 1590_._271_._peg_._1931 | -
rxn01241_c: Dihydrolipoamide:NAD+ oxidoreductase | NAD + Dihydrolipoamide ⇌ NADH + H+ + Lipoamide | cytosol | 1.8.1.4 | 1590_._271_._peg_._2018 | -
rxn00608_c: 6-phospho-beta-D-glucosyl-(1->4)-D-glucose 6-phosphoglucohydrolase | H2O + cellobiose 6-phoshate → D-Glucose + D-glucose-6-phosphate | cytosol | 3.2.1.86 | (1590_._271_._peg_._1403 or 1590_._271_._peg_._2525 or 1590_._271_._peg_._2526 or 1590_._271_._peg_._2727 or 1590_._271_._peg_._3139 or 1590_._271_._peg_._3142 or 1590_._271_._peg_._3143 or 1590_._271_._peg_._473) or (1590_._271_._peg_._1403 or 1590_._271_._peg_._2525 or 1590_._271_._peg_._2526 or 1590_._271_._peg_._2727 or 1590_._271_._peg_._3139 or 1590_._271_._peg_._3142 or 1590_._271_._peg_._3143 or 1590_._271_._peg_._473) | -
rxn05447_c: 8-methyl-trans-non-2-enoyl-ACP:NAD+ oxidoreductase (A-specific) | NADH + H+ + 8-methyl-trans-non-2-enoyl-ACP → NAD + 8-methyl-nonanoyl-ACP | cytosol | 1.3.1.0 | 1590_._271_._peg_._1616 | -
rxn05421_c: 8-methyl-nonanoyl-ACP:malonyl-[acyl-carrier-protein] C-acyltransferase (decarboxylating) | Malonyl-acyl-carrierprotein- + 8-methyl-nonanoyl-ACP → CO2 + ACP + 10-methyl-3-oxo-undecanoyl-ACP | cytosol | 2.3.1.0 | (1590_._271_._peg_._1606 or 1590_._271_._peg_._678) and 1590_._271_._peg_._1610 | -
rxn03409_c: Undecaprenyl-diphospho-N-acetylmuramoyl-(N-acetylglucosamine)- | ATP + NH3 + Undecaprenyl-diphospho-N-acetylmuramoyl--N-acetylglucosamine-L-ala-D-glu-meso-2-6-diaminopimeloyl-D-ala-D-ala → ADP + Phosphate + H+ + Undecaprenyl-diphospho-N-acetylmuramoyl-(N-acetylglucosamine)-L-alanyl-D-glutaminyl-meso-2,6-diaminopimeloyl-D-alanyl-D-alanine | cytosol | 6.3.1.2 | 1590_._271_._peg_._1529 | -
rxn10052_c: adenylate kinase (Inorganic triphosphate) | AMP + Triphosphate ⇌ ADP + PPi | cytosol | - | 1590_._271_._peg_._1053 | -
rxn04133_c: rxn04133 | H2O + 5-Hydroxyisourate → CO2 + H+ + Allantoin | cytosol | - | - | -
rxn00231_c: Acetamide amidohydrolase | H2O + Acetamide → NH3 + Acetate | cytosol | 3.5.1.4 | 1590_._271_._peg_._465 | -
rxn09296_c: hydrogen peroxide reductase (thioredoxin) | H2O2 + trdrd → 2 H2O + trdox | cytosol | 1.11.1.- | Thioredoxin or Thioredoxin or Thioredoxin | -
rxn05464_c: trans-Octodec-2-enoyl-ACP:NAD+ oxidoreductase (A-specific) | NADH + H+ + trans-Octodec-2-enoyl-ACP → NAD + Octodecanoyl-ACP | cytosol | 1.3.1.0 | 1590_._271_._peg_._1616 | -
rxn08307_c: CDP-diacylglycerol synthetase (n-C14:0) | CTP + 1,2-ditetradecanoyl-sn-glycerol 3-phosphate ⇌ PPi + H+ + CDP-1,2-ditetradecanoylglycerol | cytosol | 2.7.7.41 | 1590_._271_._peg_._1931 | -
rxn00905_c: 2-dehydropantoate formaldehyde-lyase (3-methyl-2-oxobutanoate-forming) | 2-Dehydropantoate ⇌ Formaldehyde + 3-Methyl-2-oxobutanoate | cytosol | 2.1.2.11, 4.1.2.12 | 1590_._271_._peg_._2471 | -
rxn03618_c: formaldehyde:NAD+ oxidoreductase (mycothiol-formylating) | NAD + Formaldehyde + Mycothiol ⇌ NADH + H+ + S-Formylmycothiol | cytosol | 1.2.1.-, 1.2.1.66 | 1590_._271_._peg_._2367 | -
rxn11584_c: rxn11584 | H2O + Aryl dialkyl phosphate ⇌ H+ + Phenol + Dialkyl phosphate | cytosol | 3.1.8.1 | 1590_._271_._peg_._730 | -
rxn00137_c: Adenosine 3',5'-bisphosphate 3'-phosphohydrolase | H2O + Adenosine 3-5-bisphosphate → Phosphate + AMP | cytosol | 3.1.3.7 | - | -
rxn10197_c: TECA4S | H2O + 30 UDP-glucose + 30 UDP-N-acetyl-D-galactosamine → 30 UDP + 30 H+ + 30 UMP + tcam | cytosol | - | - | -
rxn08843_c: Lysophospholipase L2 (2-acylglycerophosphoethanolamine, n-C18:0) | H+ + Glycerophosphoethanolamine + ocdca → H2O + 2-Acyl-sn-glycero-3-phosphoethanolamine (n-C18:0) | cytosol | 3.1.1.5 | - | -
rxn09135_c: Phospholipase A1 (phosphatidylethanolamine, n-C18:0) (periplasm) | H+ + ocdca + 2-Acyl-sn-glycero-3-phosphoethanolamine (n-C18:0) → H2O + phosphatidylethanolamine dioctadecanoyl | cytosol | 3.1.1.32 | - | -
rxn12224_c: 2-octaprenyl-6-methoxyphenol hydroxylase | O2 + 2-Octaprenyl-6-methoxyphenol → H2O + 2-Octaprenyl-6-methoxy-1,4-benzoquinone | cytosol | - | - | -
rxn10192_c: CDP-glycerol:poly(glycerophosphate) glycerophosphotransferase | 45 CDPglycerol + N-Acetyl-beta-D-mannosaminyl-1,4-N-acetyl-D- glucosaminyldiphosphoundecaprenol → 45 CMP + 45 H+ + Prenol-45n teichoic acid | cytosol | 2.7.8.12 | - | -
rxn10193_c: Poly(glycerol-phosphate) alpha-glucosyltransferase | 45 UDP-glucose + Prenol-45n teichoic acid ⇌ 45 UDP + Prenol-45n teichoic acid-glucose substituted | cytosol | 2.4.1.52 | 1590_._271_._peg_._1272 or 1590_._271_._peg_._1277 or 1590_._271_._peg_._1278 or 1590_._271_._peg_._1279 | -
rxn10191_c: D-alanine-poly(phosphoribitol) ligase | 45 ATP + 45 D-Alanine + Prenol-45n teichoic acid → 45 PPi + 45 AMP + 90 H+ + Prenol-45n teichoic acid-alanine substituted | cytosol | 6.1.1.13 | 1590_._271_._peg_._1901 and 1590_._271_._peg_._1903 and 1590_._271_._peg_._1904 | -
rxn08850_c: Lysophospholipase L2 (2-acylglycerophosphoglycerol, n-C18:0) | H+ + ocdca + Glycerophosphoglycerol → H2O + 2-Acyl-sn-glycero-3-phosphoglycerol octadecanoyl | cytosol | 3.1.1.5 | - | -
rxn09142_c: Phospholipase A1 (phosphatidylglycerol, n-C18:0) (periplasm) | H+ + ocdca + 2-Acyl-sn-glycero-3-phosphoglycerol octadecanoyl → H2O + Phosphatidylglycerol dioctadecanoyl | cytosol | 3.1.1.32 | - | -
rxn10336_c: stearoyl-cardiolipin synthase | 2 Phosphatidylglycerol dioctadecanoyl → Glycerol + Stearoylcardiolipin (B. subtilis) | cytosol | - | - | -
rxn12225_c: 2-octaprenylphenol hydroxylase | O2 + 2 2-Octaprenylphenol → 2 2-Octaprenyl-6-hydroxyphenol | cytosol | - | - | -
rxn11944_c: Methyltransferase | S-Adenosyl-L-methionine + Tetrahydropteroyltri-L-glutamate → S-Adenosyl-homocysteine + H+ + 5-Methyltetrahydropteroyltri-L-glutamate | cytosol | 2.1.1.- | 1590_._271_._peg_._1383 or 1590_._271_._peg_._1769 | -
rxn06372_c: S-Adenosyl-L-methionine:unsaturated-phospholipid methyltransferase (methenylating) | S-Adenosyl-L-methionine + Phospholipid olefinic fatty acid ⇌ S-Adenosyl-homocysteine + H+ + Phospholipid methylene fatty acid | cytosol | 2.1.1.16 | 1590_._271_._peg_._3069 | -
rxn13661_c: S-adenosylmethione:2-demthylmenaquinone methyltransferase (menaquinone 7) | S-Adenosyl-homocysteine + H+ + Menaquinone 7 → S-Adenosyl-L-methionine + 2dmmq7 | cytosol | - | - | -
rxn05267_c: 1,4-dihydroxy-2-naphthoate octaprenyltransferase | NADH + CO2 + PPi + H+ + 2dmmq7 → NAD + 1-4-Dihydroxy-2-naphthoate + all-trans-Heptaprenyl diphosphate | cytosol | - | - | -
rxn12158_c: ADP:alpha-D-aldose-1-phosphate adenylyltransferase | ADP + Glucose-1-phosphate ⇌ Phosphate + ADPglucose | cytosol | 2.7.7.36 | 1590_._271_._peg_._1385 | -
rxn08615_c: glycogen synthase (ADPGlc) | ADPglucose + glycogen(n-1) ⇌ ADP + Glycogen | cytosol | 2.4.1.21 | 1590_._271_._peg_._91 | -
rxn05740_c: 1,4-alpha-glucan-branching enzyme | Phosphate + Glycogen ⇌ Glucose-1-phosphate + glycogen(n-1) | cytosol | - | 1590_._271_._peg_._92 | -
rxn06672_c: biotin-carboxyl-carrier-protein:carbon-dioxide ligase (ADP-forming) | ATP + H2CO3 + Holo-[carboxylase] ⇌ ADP + Phosphate + H+ + Carboxybiotin-carboxyl-carrier protein | cytosol | 6.3.4.14 | (1590_._271_._peg_._1613 or 1590_._271_._peg_._680) and (1590_._271_._peg_._383 or 1590_._271_._peg_._863) | -
rxn06673_c: Acetyl-CoA:carbon-dioxide ligase (ADP-forming) | Acetyl-CoA + Carboxybiotin-carboxyl-carrier protein → Malonyl-CoA + Holo-[carboxylase] | cytosol | 6.4.1.2 | (1590_._271_._peg_._1614 or 1590_._271_._peg_._681) and (1590_._271_._peg_._1615 or 1590_._271_._peg_._682) | -